Path2Models BMID000000140294: Tropane, piperidine and pyridine alkaloid biosynthesis
Organism: Rhodomicrobium vannielii (strain ATCC 17100 / ATH 3.1.1 / DSM 162 / LMG 4299)
2 reactions and 2 genes.
The model assigns no subsystems; reactions are grouped by the KEGG pathway of their KEGG reaction, so a group may be only a fragment of its pathway. Arrows are two-way because the pipeline did not curate directions.

1. L-Phenylalanine:2-oxoglutarate aminotransferase (MNXR32168_i), EC 2.6.1.1, 2.6.1.24, 2.6.1.42, 2.6.1.5, 2.6.1.57, 2.6.1.58, 2.6.1.60, 2.6.1.7, 2.6.1.9
   2-oxoglutarate + L-phenylalanine <=> keto-phenylpyruvate + L-glutamate  (intracellular)
   Genes: Rvan_3048 or Rvan_1278

2. L-phenylalanine:pyruvate aminotransferase (MNXR8072_i), EC 2.6.1.58
   pyruvate + L-phenylalanine <=> keto-phenylpyruvate + L-alanine zwitterion  (intracellular)
   Genes: Rvan_1278 or Rvan_3048